Pentose and glucuronate interconversions in Sarcina nov ERR171270
Subsystem of AGORA2 Sarcina nov ERR171270, a genome-scale metabolic model of Sarcina nov ERR171270, version 2.01. It holds 3 reactions and 3 genes.

- L-arabinitol + NADP+ <=> L-arabinose + H+ + NADPH in the cytosol. L-arabinitol:NADP oxidoreductase (EC 1.1.1.21), encoded by ERR171270.contigs.RAST.CDS.1961. MetaNetX MNXR757.
- 2-Dehydro-3-deoxy-D-gluconate + ATP => 2-Dehydro-3-deoxy-D-gluconate 6-phosphate + ADP + H+ in the cytosol. 2-dehydro-3-deoxygluconokinase (EC 2.7.1.178, 2.7.1.45), encoded by ERR171270.contigs.RAST.CDS.993.
- H+ + (R)-lactaldehyde + NADPH <=> (R)-propane-1,2-diol + NADP+ in the cytosol. Lacaldehyde reductase (R-propane-1,2-diol forming), NADPH (EC 1.1.1.21), encoded by ERR171270.contigs.RAST.CDS.1131. MetaNetX MNXR15079.